One subsystem of Path2Models BMID000000142474, a genome-scale metabolic model of Helicobacter pylori (strain Sat464): 10 reactions and 8 genes.
The model assigns no subsystems; reactions are grouped by the KEGG pathway of their KEGG reaction, so a group may be only a fragment of its pathway. Arrows are two-way because the pipeline did not curate directions.

- H(+) + L-glutamine zwitterion + ADP + phosphate ⇌ NH4(+) + ATP + L-glutamate in the intracellular. L-Glutamate:ammonia ligase (ADP-forming) (EC 6.3.1.2), encoded by HPSAT_04215.
- H2O + NADP(+) + L-glutamate ⇌ H(+) + NH4(+) + 2-oxoglutarate + NADPH in the intracellular. L-Glutamate:NADP+ oxidoreductase (deaminating) (EC 1.4.1.13, 1.4.1.2, 1.4.1.3, 1.4.1.4), encoded by HPSAT_05125 or HPSAT_03430.
- H2O + NAD(+) + L-glutamate ⇌ H(+) + NADH(2-) + NH4(+) + 2-oxoglutarate in the intracellular. L-glutamate:NAD+ oxidoreductase (deaminating) (EC 1.4.1.2, 1.4.1.3, 1.4.1.4), encoded by HPSAT_05125 or HPSAT_03430.
- H(+) + NADH(2-) + 2-oxoglutarate + L-glutamine zwitterion ⇌ NAD(+) + 2 L-glutamate in the intracellular. L-glutamate:NAD+ oxidoreductase (transaminating) (EC 1.4.1.14), encoded by HPSAT_03430 or HPSAT_05125.
- H(+) + 2-oxoglutarate + L-glutamine zwitterion + NADPH ⇌ NADP(+) + 2 L-glutamate in the intracellular. L-Glutamate:NADP+ oxidoreductase (transaminating) (EC 1.4.1.13), encoded by HPSAT_03430 or HPSAT_05125.
- formamide + H2O ⇌ NH4(+) + formate in the intracellular. Formamide amidohydrolase (EC 3.5.1.49), encoded by HPSAT_05970.
- H2O + ATP + 6 a reduced flavodoxin + dinitrogen ⇌ 2 NH4(+) + 6 an oxidized flavodoxin + ADP + phosphate in the intracellular. Reduced flavodoxin:dinitrogen oxidoreductase (ATP-hydrolysing) (EC 1.19.6.1), encoded by HPSAT_05595.
- 8 H(+) + 8 reduced ferredoxin + 16 H2O + 16 ATP + dinitrogen ⇌ 2 NH4(+) + 8 oxidized ferredoxin + 16 ADP + 16 phosphate + H2 in the intracellular. reduced ferredoxin:dinitrogen oxidoreductase (ATP-hydrolysing) (EC 1.18.6.1), encoded by HPSAT_05595.
- H(+) + nitrite + H2O + flavin mononucleotide + acetaldehyde ⇌ FMNH2 + nitroethane + dioxygen in the intracellular. ethylnitronate:oxygen 2-oxidoreductase (nitrite-forming) (EC 1.13.12.16), encoded by HPSAT_02915.
- H(+) + bicarbonate ⇌ CO(2) + H2O in the intracellular. carbonate hydro-lyase (carbon-dioxide-forming) (EC 1.6.5.4, 4.2.1.1), encoded by HPSAT_00020 or HPSAT_05725.

Genes: HPSAT_05125, HPSAT_03430, HPSAT_04215, HPSAT_05970, HPSAT_02915, HPSAT_00020, HPSAT_05725, HPSAT_05595

Subsystem: Nitrogen metabolism